output_orthofinder_from_LF82 (PaulineGHG/aucomana): pentose phosphate pathway (non-oxidative branch) II
Organism: an organism or community that the file does not name
5 reactions and 7 genes.

1. Fructose-bisphosphate aldolase class 2
   D-sedoheptulose 1,7-bisphosphate <-> glycerone phosphate + D-erythrose 4-phosphate  (cytosol)
   Genes: (EC042_3134) or (EC042_3768)

2. Transketolase 2
   D-erythrose 4-phosphate + D-xylulose 5-phosphate <-> β-D-fructofuranose 6-phosphate + D-glyceraldehyde 3-phosphate  (cytosol)
   Genes: EC042_2664

3. Transketolase 1
   D-sedoheptulose 7-phosphate + D-glyceraldehyde 3-phosphate <-> D-ribose 5-phosphate + D-xylulose 5-phosphate  (cytosol)
   Genes: (EC042_3144) or (EC042_2664)

4. ribose-5-phosphate isomerase A
   D-ribose 5-phosphate <-> D-ribulose 5-phosphate  (cytosol)
   Genes: (EC042_3124) or (EC042_4457)

5. ribulose-phosphate 3-epimerase
   D-ribulose 5-phosphate <-> D-xylulose 5-phosphate  (cytosol)
   Genes: EC042_3647